SRR9275558.asm1 (Gibbons-Lab/2021_microbiome_course_data): Transport, solvent extrusion
Organism: an organism or community that the file does not name
4 reactions and 2 genes.
The model file names no subsystems; reactions are grouped by the subsystem or pathway that their identifiers have in BiGG, VMH, KEGG or MetaCyc, so a group may be only a fragment of its pathway.

reaction | equation | compartment | EC | gene rule | PMID
Chloramphenicol extrusion via ABC system | ATP [cytosol] + Chloramphenicol [cytosol] + H2O [cytosol] -> ADP [cytosol] + Chloramphenicol [extracellular space] + H+ [cytosol] + Phosphate [cytosol] | several | - | k141_33_45 | -
Formaldehyde extrusion  pp | Formaldehyde [cytosol] + H+ [periplasm] -> Formaldehyde [periplasm] + H+ [cytosol] | several | - | k141_42_33 | -
Indole 3 acetic acid export  periplasm | H+ [periplasm] + Indole 3 acetate [cytosol] -> H+ [cytosol] + Indole 3 acetate [periplasm] | several | - | - | -
Phenylethanol extrusiont via ABC system | ATP [cytosol] + H2O [cytosol] + Phenylethyl alcohol [cytosol] -> ADP [cytosol] + H+ [cytosol] + Phenylethyl alcohol [extracellular space] + Phosphate [cytosol] | several | - | k141_33_45 | -

Genes: k141_33_45, k141_42_33